Organism: Homo sapiens

Associated metabolites:
TG(22:1(13Z)/18:2(9Z,12Z)/18:2(9Z,12Z)) (PMID 22342675); TG(22:1(13Z)/18:2(9Z,12Z)/18:3(6Z,9Z,12Z)) (PMID 22342675); TG(22:1(13Z)/18:2(9Z,12Z)/20:2n6) (PMID 22342675); TG(22:1(13Z)/18:2(9Z,12Z)/20:3n6) (PMID 22342675); TG(22:1(13Z)/18:2(9Z,12Z)/20:4(5Z,8Z,11Z,14Z)) (PMID 22342675); TG(22:1(13Z)/18:2(9Z,12Z)/22:2(13Z,16Z)) (PMID 22342675); TG(22:1(13Z)/18:2(9Z,12Z)/22:4(7Z,10Z,13Z,16Z)) (PMID 22342675); TG(22:1(13Z)/18:2(9Z,12Z)/22:5(4Z,7Z,10Z,13Z,16Z)) (PMID 22342675); TG(22:1(13Z)/18:2(9Z,12Z)/18:3(9Z,12Z,15Z)) (PMID 22342675); TG(22:1(13Z)/18:2(9Z,12Z)/18:4(6Z,9Z,12Z,15Z)) (PMID 22342675); TG(22:1(13Z)/18:2(9Z,12Z)/20:4(8Z,11Z,14Z,17Z)) (PMID 22342675); TG(22:1(13Z)/18:2(9Z,12Z)/20:5(5Z,8Z,11Z,14Z,17Z)) (PMID 22342675); TG(22:1(13Z)/18:2(9Z,12Z)/22:5(7Z,10Z,13Z,16Z,19Z)) (PMID 22342675); TG(22:1(13Z)/18:2(9Z,12Z)/22:6(4Z,7Z,10Z,13Z,16Z,19Z)) (PMID 22342675); TG(22:1(13Z)/18:2(9Z,12Z)/O-18:0) (PMID 22342675); TG(22:1(13Z)/18:3(6Z,9Z,12Z)/22:1(13Z)) (PMID 22342675); TG(22:1(13Z)/18:3(6Z,9Z,12Z)/24:1(15Z)) (PMID 22342675); TG(22:1(13Z)/18:3(6Z,9Z,12Z)/18:2(9Z,12Z)) (PMID 22342675); TG(22:1(13Z)/18:3(6Z,9Z,12Z)/18:3(6Z,9Z,12Z)) (PMID 22342675); TG(22:1(13Z)/18:3(6Z,9Z,12Z)/20:2n6) (PMID 22342675); TG(22:1(13Z)/18:3(6Z,9Z,12Z)/20:3n6) (PMID 22342675); TG(22:1(13Z)/18:3(6Z,9Z,12Z)/20:4(5Z,8Z,11Z,14Z)) (PMID 22342675); TG(22:1(13Z)/18:3(6Z,9Z,12Z)/22:2(13Z,16Z)) (PMID 22342675); TG(22:1(13Z)/18:3(6Z,9Z,12Z)/22:4(7Z,10Z,13Z,16Z)) (PMID 22342675); TG(22:1(13Z)/18:3(6Z,9Z,12Z)/22:5(4Z,7Z,10Z,13Z,16Z)) (PMID 22342675); TG(22:1(13Z)/18:3(6Z,9Z,12Z)/18:3(9Z,12Z,15Z)) (PMID 22342675); TG(22:1(13Z)/18:3(6Z,9Z,12Z)/18:4(6Z,9Z,12Z,15Z)) (PMID 22342675); TG(22:1(13Z)/18:3(6Z,9Z,12Z)/20:4(8Z,11Z,14Z,17Z)) (PMID 22342675); TG(22:1(13Z)/18:3(6Z,9Z,12Z)/20:5(5Z,8Z,11Z,14Z,17Z)) (PMID 22342675); TG(22:1(13Z)/18:3(6Z,9Z,12Z)/22:5(7Z,10Z,13Z,16Z,19Z)) (PMID 22342675); TG(22:1(13Z)/18:3(6Z,9Z,12Z)/22:6(4Z,7Z,10Z,13Z,16Z,19Z)) (PMID 22342675); TG(22:1(13Z)/18:3(6Z,9Z,12Z)/O-18:0) (PMID 22342675); TG(22:1(13Z)/20:2n6/22:1(13Z)) (PMID 22342675); TG(22:1(13Z)/20:2n6/24:1(15Z)) (PMID 22342675); TG(22:1(13Z)/20:2n6/18:2(9Z,12Z)) (PMID 22342675); TG(22:1(13Z)/20:2n6/18:3(6Z,9Z,12Z)) (PMID 22342675); TG(22:1(13Z)/20:2n6/20:2n6) (PMID 22342675); TG(22:1(13Z)/20:2n6/20:3n6) (PMID 22342675); TG(22:1(13Z)/20:2n6/20:4(5Z,8Z,11Z,14Z)) (PMID 22342675); TG(22:1(13Z)/20:2n6/22:2(13Z,16Z)) (PMID 22342675); TG(22:1(13Z)/20:2n6/22:4(7Z,10Z,13Z,16Z)) (PMID 22342675); TG(22:1(13Z)/20:2n6/22:5(4Z,7Z,10Z,13Z,16Z)) (PMID 22342675); TG(22:1(13Z)/20:2n6/18:3(9Z,12Z,15Z)) (PMID 22342675); TG(22:1(13Z)/20:2n6/18:4(6Z,9Z,12Z,15Z)) (PMID 22342675); TG(22:1(13Z)/20:2n6/20:4(8Z,11Z,14Z,17Z)) (PMID 22342675); TG(22:1(13Z)/20:2n6/20:5(5Z,8Z,11Z,14Z,17Z)) (PMID 22342675); TG(22:1(13Z)/20:2n6/22:5(7Z,10Z,13Z,16Z,19Z)) (PMID 22342675); TG(22:1(13Z)/19:2n6/22:6(4Z,7Z,10Z,13Z,16Z,19Z)) (PMID 22342675); TG(22:1(13Z)/20:2n6/O-18:0) (PMID 22342675); TG(22:1(13Z)/20:3n6/22:1(13Z)) (PMID 22342675); TG(22:1(13Z)/20:3n6/24:1(15Z)) (PMID 22342675); TG(22:1(13Z)/20:3n6/18:2(9Z,12Z)) (PMID 22342675); TG(22:1(13Z)/20:3n6/18:3(6Z,9Z,12Z)) (PMID 22342675); TG(22:1(13Z)/20:3n6/20:2n6) (PMID 22342675); TG(22:1(13Z)/20:3n6/20:3n6) (PMID 22342675); TG(22:1(13Z)/20:3n6/20:4(5Z,8Z,11Z,14Z)) (PMID 22342675); TG(22:1(13Z)/20:3n6/22:2(13Z,16Z)) (PMID 22342675); TG(22:1(13Z)/20:3n6/22:4(7Z,10Z,13Z,16Z)) (PMID 22342675); TG(22:1(13Z)/20:3n6/22:5(4Z,7Z,10Z,13Z,16Z)) (PMID 22342675); TG(22:1(13Z)/20:3n6/18:3(9Z,12Z,15Z)) (PMID 22342675); TG(22:1(13Z)/20:3n6/18:4(6Z,9Z,12Z,15Z)) (PMID 22342675); TG(22:1(13Z)/20:3n6/20:4(8Z,11Z,14Z,17Z)) (PMID 22342675); TG(22:1(13Z)/20:3n6/20:5(5Z,8Z,11Z,14Z,17Z)) (PMID 22342675); TG(22:1(13Z)/20:3n6/22:5(7Z,10Z,13Z,16Z,19Z)) (PMID 22342675); TG(22:1(13Z)/20:3n6/22:6(4Z,7Z,10Z,13Z,16Z,19Z)) (PMID 22342675); TG(22:1(13Z)/20:3n6/O-18:0) (PMID 22342675); TG(22:1(13Z)/20:4(5Z,8Z,11Z,14Z)/22:1(13Z)) (PMID 22342675); TG(22:1(13Z)/20:4(5Z,8Z,11Z,14Z)/24:1(15Z)) (PMID 22342675); TG(22:1(13Z)/20:4(5Z,8Z,11Z,14Z)/18:2(9Z,12Z)) (PMID 22342675); TG(22:1(13Z)/20:4(5Z,8Z,11Z,14Z)/18:3(6Z,9Z,12Z)) (PMID 22342675); TG(22:1(13Z)/20:4(5Z,8Z,11Z,14Z)/20:2n6) (PMID 22342675); TG(22:1(13Z)/20:4(5Z,8Z,11Z,14Z)/20:3n6) (PMID 22342675); TG(22:1(13Z)/20:4(5Z,8Z,11Z,14Z)/20:4(5Z,8Z,11Z,14Z)) (PMID 22342675); TG(22:1(13Z)/20:4(5Z,8Z,11Z,14Z)/22:2(13Z,16Z)) (PMID 22342675); TG(22:1(13Z)/20:4(5Z,8Z,11Z,14Z)/22:4(7Z,10Z,13Z,16Z)) (PMID 22342675); TG(22:1(13Z)/20:4(5Z,8Z,11Z,14Z)/22:5(4Z,7Z,10Z,13Z,16Z)) (PMID 22342675); TG(22:1(13Z)/20:4(5Z,8Z,11Z,14Z)/18:3(9Z,12Z,15Z)) (PMID 22342675); TG(22:1(13Z)/20:4(5Z,8Z,11Z,14Z)/18:4(6Z,9Z,12Z,15Z)) (PMID 22342675); TG(22:1(13Z)/20:4(5Z,8Z,11Z,14Z)/20:4(8Z,11Z,14Z,17Z)) (PMID 22342675); TG(22:1(13Z)/20:4(5Z,8Z,11Z,14Z)/20:5(5Z,8Z,11Z,14Z,17Z)) (PMID 22342675); TG(22:1(13Z)/20:4(5Z,8Z,11Z,14Z)/22:5(7Z,10Z,13Z,16Z,19Z)) (PMID 22342675); TG(22:1(13Z)/20:4(5Z,8Z,11Z,14Z)/22:6(4Z,7Z,10Z,13Z,16Z,19Z)) (PMID 22342675); TG(22:1(13Z)/20:4(5Z,8Z,11Z,14Z)/O-18:0) (PMID 22342675); TG(22:1(13Z)/22:2(13Z,16Z)/22:1(13Z)) (PMID 22342675); TG(22:1(13Z)/22:2(13Z,16Z)/24:1(15Z)) (PMID 22342675); TG(22:1(13Z)/22:2(13Z,16Z)/18:2(9Z,12Z)) (PMID 22342675); TG(22:1(13Z)/22:2(13Z,16Z)/18:3(6Z,9Z,12Z)) (PMID 22342675); TG(22:1(13Z)/22:2(13Z,16Z)/20:2n6) (PMID 22342675); TG(22:1(13Z)/22:2(13Z,16Z)/20:3n6) (PMID 22342675); TG(22:1(13Z)/22:2(13Z,16Z)/20:4(5Z,8Z,11Z,14Z)) (PMID 22342675); TG(22:1(13Z)/22:2(13Z,16Z)/22:2(13Z,16Z)) (PMID 22342675); TG(22:1(13Z)/22:2(13Z,16Z)/22:4(7Z,10Z,13Z,16Z)) (PMID 22342675); TG(22:1(13Z)/22:2(13Z,16Z)/22:5(4Z,7Z,10Z,13Z,16Z)) (PMID 22342675); TG(22:1(13Z)/22:2(13Z,16Z)/18:3(9Z,12Z,15Z)) (PMID 22342675); TG(22:1(13Z)/22:2(13Z,16Z)/18:4(6Z,9Z,12Z,15Z)) (PMID 22342675); TG(22:1(13Z)/22:2(13Z,16Z)/20:4(8Z,11Z,14Z,17Z)) (PMID 22342675); TG(22:1(13Z)/22:2(13Z,16Z)/20:5(5Z,8Z,11Z,14Z,17Z)) (PMID 22342675); TG(22:1(13Z)/22:2(13Z,16Z)/22:5(7Z,10Z,13Z,16Z,19Z)) (PMID 22342675); TG(22:1(13Z)/22:2(13Z,16Z)/22:6(4Z,7Z,10Z,13Z,16Z,19Z)) (PMID 22342675); TG(22:1(13Z)/22:2(13Z,16Z)/O-18:0) (PMID 22342675); TG(22:1(13Z)/22:4(7Z,10Z,13Z,16Z)/22:1(13Z)) (PMID 22342675); TG(22:1(13Z)/22:4(7Z,10Z,13Z,16Z)/24:1(15Z)) (PMID 22342675); TG(22:1(13Z)/22:4(7Z,10Z,13Z,16Z)/18:2(9Z,12Z)) (PMID 22342675); TG(22:1(13Z)/22:4(7Z,10Z,13Z,16Z)/18:3(6Z,9Z,12Z)) (PMID 22342675); TG(22:1(13Z)/22:4(7Z,10Z,13Z,16Z)/20:2n6) (PMID 22342675); TG(22:1(13Z)/22:4(7Z,10Z,13Z,16Z)/20:3n6) (PMID 22342675); TG(22:1(13Z)/22:4(7Z,10Z,13Z,16Z)/20:4(5Z,8Z,11Z,14Z)) (PMID 22342675); TG(22:1(13Z)/22:4(7Z,10Z,13Z,16Z)/22:2(13Z,16Z)) (PMID 22342675); TG(22:1(13Z)/22:4(7Z,10Z,13Z,16Z)/22:4(7Z,10Z,13Z,16Z)) (PMID 22342675); TG(22:1(13Z)/22:4(7Z,10Z,13Z,16Z)/22:5(4Z,7Z,10Z,13Z,16Z)) (PMID 22342675); TG(22:1(13Z)/22:4(7Z,10Z,13Z,16Z)/18:3(9Z,12Z,15Z)) (PMID 22342675); TG(22:1(13Z)/22:4(7Z,10Z,13Z,16Z)/18:4(6Z,9Z,12Z,15Z)) (PMID 22342675); TG(22:1(13Z)/22:4(7Z,10Z,13Z,16Z)/20:4(8Z,11Z,14Z,17Z)) (PMID 22342675); TG(22:1(13Z)/22:4(7Z,10Z,13Z,16Z)/20:5(5Z,8Z,11Z,14Z,17Z)) (PMID 22342675); TG(22:1(13Z)/22:4(7Z,10Z,13Z,16Z)/22:5(7Z,10Z,13Z,16Z,19Z)) (PMID 22342675); TG(22:1(13Z)/22:4(7Z,10Z,13Z,16Z)/22:6(4Z,7Z,10Z,13Z,16Z,19Z)) (PMID 22342675); TG(22:1(13Z)/22:4(7Z,10Z,13Z,16Z)/O-18:0) (PMID 22342675); TG(22:1(13Z)/22:5(4Z,7Z,10Z,13Z,16Z)/22:1(13Z)) (PMID 22342675); TG(22:1(13Z)/22:5(4Z,7Z,10Z,13Z,16Z)/24:1(15Z)) (PMID 22342675); TG(22:1(13Z)/22:5(4Z,7Z,10Z,13Z,16Z)/18:2(9Z,12Z)) (PMID 22342675); TG(22:1(13Z)/22:5(4Z,7Z,10Z,13Z,16Z)/18:3(6Z,9Z,12Z)) (PMID 22342675); TG(22:1(13Z)/22:5(4Z,7Z,10Z,13Z,16Z)/20:2n6) (PMID 22342675); TG(22:1(13Z)/22:5(4Z,7Z,10Z,13Z,16Z)/20:3n6) (PMID 22342675); TG(22:1(13Z)/22:5(4Z,7Z,10Z,13Z,16Z)/20:4(5Z,8Z,11Z,14Z)) (PMID 22342675); TG(22:1(13Z)/22:5(4Z,7Z,10Z,13Z,16Z)/22:2(13Z,16Z)) (PMID 22342675); TG(22:1(13Z)/22:5(4Z,7Z,10Z,13Z,16Z)/22:4(7Z,10Z,13Z,16Z)) (PMID 22342675); TG(22:1(13Z)/22:5(4Z,7Z,10Z,13Z,16Z)/22:5(4Z,7Z,10Z,13Z,16Z)) (PMID 22342675); TG(22:1(13Z)/22:5(4Z,7Z,10Z,13Z,16Z)/18:3(9Z,12Z,15Z)) (PMID 22342675); TG(22:1(13Z)/22:5(4Z,7Z,10Z,13Z,16Z)/18:4(6Z,9Z,12Z,15Z)) (PMID 22342675); TG(22:1(13Z)/22:5(4Z,7Z,10Z,13Z,16Z)/20:4(8Z,11Z,14Z,17Z)) (PMID 22342675); TG(22:1(13Z)/22:5(4Z,7Z,10Z,13Z,16Z)/20:5(5Z,8Z,11Z,14Z,17Z)) (PMID 22342675); TG(22:1(13Z)/22:5(4Z,7Z,10Z,13Z,16Z)/22:5(7Z,10Z,13Z,16Z,19Z)) (PMID 22342675); TG(22:1(13Z)/22:5(4Z,7Z,10Z,13Z,16Z)/22:6(4Z,7Z,10Z,13Z,16Z,19Z)) (PMID 22342675); TG(22:1(13Z)/22:5(4Z,7Z,10Z,13Z,16Z)/O-18:0) (PMID 22342675); TG(22:1(13Z)/18:3(9Z,12Z,15Z)/22:1(13Z)) (PMID 22342675); TG(22:1(13Z)/18:3(9Z,12Z,15Z)/24:1(15Z)) (PMID 22342675); TG(22:1(13Z)/18:3(9Z,12Z,15Z)/18:2(9Z,12Z)) (PMID 22342675); TG(22:1(13Z)/18:3(9Z,12Z,15Z)/18:3(6Z,9Z,12Z)) (PMID 22342675); TG(22:1(13Z)/18:3(9Z,12Z,15Z)/20:2n6) (PMID 22342675); TG(22:1(13Z)/18:3(9Z,12Z,15Z)/20:3n6) (PMID 22342675); TG(22:1(13Z)/18:3(9Z,12Z,15Z)/20:4(5Z,8Z,11Z,14Z)) (PMID 22342675); TG(22:1(13Z)/18:3(9Z,12Z,15Z)/22:2(13Z,16Z)) (PMID 22342675); TG(22:1(13Z)/18:3(9Z,12Z,15Z)/22:4(7Z,10Z,13Z,16Z)) (PMID 22342675); TG(22:1(13Z)/18:3(9Z,12Z,15Z)/22:5(4Z,7Z,10Z,13Z,16Z)) (PMID 22342675); TG(22:1(13Z)/18:3(9Z,12Z,15Z)/18:3(9Z,12Z,15Z)) (PMID 22342675); TG(22:1(13Z)/18:3(9Z,12Z,15Z)/18:4(6Z,9Z,12Z,15Z)) (PMID 22342675); TG(22:1(13Z)/18:3(9Z,12Z,15Z)/20:4(8Z,11Z,14Z,17Z)) (PMID 22342675); TG(22:1(13Z)/18:3(9Z,12Z,15Z)/20:5(5Z,8Z,11Z,14Z,17Z)) (PMID 22342675); TG(22:1(13Z)/18:3(9Z,12Z,15Z)/22:5(7Z,10Z,13Z,16Z,19Z)) (PMID 22342675); TG(22:1(13Z)/18:3(9Z,12Z,15Z)/22:6(4Z,7Z,10Z,13Z,16Z,19Z)) (PMID 22342675); TG(22:1(13Z)/18:3(9Z,12Z,15Z)/O-18:0) (PMID 22342675); TG(22:1(13Z)/18:4(6Z,9Z,12Z,15Z)/22:1(13Z)) (PMID 22342675); TG(22:1(13Z)/18:4(6Z,9Z,12Z,15Z)/24:1(15Z)) (PMID 22342675); TG(22:1(13Z)/18:4(6Z,9Z,12Z,15Z)/18:2(9Z,12Z)) (PMID 22342675); TG(22:1(13Z)/18:4(6Z,9Z,12Z,15Z)/18:3(6Z,9Z,12Z)) (PMID 22342675); TG(22:1(13Z)/18:4(6Z,9Z,12Z,15Z)/20:2n6) (PMID 22342675); TG(22:1(13Z)/18:4(6Z,9Z,12Z,15Z)/20:3n6) (PMID 22342675); TG(22:1(13Z)/18:4(6Z,9Z,12Z,15Z)/20:4(5Z,8Z,11Z,14Z)) (PMID 22342675); TG(22:1(13Z)/18:4(6Z,9Z,12Z,15Z)/22:2(13Z,16Z)) (PMID 22342675); TG(22:1(13Z)/18:4(6Z,9Z,12Z,15Z)/22:4(7Z,10Z,13Z,16Z)) (PMID 22342675); TG(22:1(13Z)/18:4(6Z,9Z,12Z,15Z)/22:5(4Z,7Z,10Z,13Z,16Z)) (PMID 22342675); TG(22:1(13Z)/18:4(6Z,9Z,12Z,15Z)/18:3(9Z,12Z,15Z)) (PMID 22342675); TG(22:1(13Z)/18:4(6Z,9Z,12Z,15Z)/18:4(6Z,9Z,12Z,15Z)) (PMID 22342675); TG(22:1(13Z)/18:4(6Z,9Z,12Z,15Z)/20:4(8Z,11Z,14Z,17Z)) (PMID 22342675); TG(22:1(13Z)/18:4(6Z,9Z,12Z,15Z)/20:5(5Z,8Z,11Z,14Z,17Z)) (PMID 22342675); TG(22:1(13Z)/18:4(6Z,9Z,12Z,15Z)/22:5(7Z,10Z,13Z,16Z,19Z)) (PMID 22342675); TG(22:1(13Z)/18:4(6Z,9Z,12Z,15Z)/22:6(4Z,7Z,10Z,13Z,16Z,19Z)) (PMID 22342675); TG(22:1(13Z)/18:4(6Z,9Z,12Z,15Z)/O-18:0) (PMID 22342675); TG(22:1(13Z)/20:4(8Z,11Z,14Z,17Z)/22:1(13Z)) (PMID 22342675); TG(22:1(13Z)/20:4(8Z,11Z,14Z,17Z)/24:1(15Z)) (PMID 22342675); TG(22:1(13Z)/20:4(8Z,11Z,14Z,17Z)/18:2(9Z,12Z)) (PMID 22342675); TG(22:1(13Z)/20:4(8Z,11Z,14Z,17Z)/18:3(6Z,9Z,12Z)) (PMID 22342675); TG(22:1(13Z)/20:4(8Z,11Z,14Z,17Z)/20:2n6) (PMID 22342675); TG(22:1(13Z)/20:4(8Z,11Z,14Z,17Z)/20:3n6) (PMID 22342675); TG(22:1(13Z)/20:4(8Z,11Z,14Z,17Z)/20:4(5Z,8Z,11Z,14Z)) (PMID 22342675); TG(22:1(13Z)/20:4(8Z,11Z,14Z,17Z)/22:2(13Z,16Z)) (PMID 22342675); TG(22:1(13Z)/20:4(8Z,11Z,14Z,17Z)/22:4(7Z,10Z,13Z,16Z)) (PMID 22342675); TG(22:1(13Z)/20:4(8Z,11Z,14Z,17Z)/22:5(4Z,7Z,10Z,13Z,16Z)) (PMID 22342675); TG(22:1(13Z)/20:4(8Z,11Z,14Z,17Z)/18:3(9Z,12Z,15Z)) (PMID 22342675); TG(22:1(13Z)/20:4(8Z,11Z,14Z,17Z)/18:4(6Z,9Z,12Z,15Z)) (PMID 22342675); TG(22:1(13Z)/20:4(8Z,11Z,14Z,17Z)/20:4(8Z,11Z,14Z,17Z)) (PMID 22342675); TG(22:1(13Z)/20:4(8Z,11Z,14Z,17Z)/20:5(5Z,8Z,11Z,14Z,17Z)) (PMID 22342675); TG(22:1(13Z)/20:4(8Z,11Z,14Z,17Z)/22:5(7Z,10Z,13Z,16Z,19Z)) (PMID 22342675); TG(22:1(13Z)/20:4(8Z,11Z,14Z,17Z)/22:6(4Z,7Z,10Z,13Z,16Z,19Z)) (PMID 22342675); TG(22:1(13Z)/20:4(8Z,11Z,14Z,17Z)/O-18:0) (PMID 22342675); TG(22:1(13Z)/20:5(5Z,8Z,11Z,14Z,17Z)/22:1(13Z)) (PMID 22342675); TG(22:1(13Z)/20:5(5Z,8Z,11Z,14Z,17Z)/24:1(15Z)) (PMID 22342675); TG(22:1(13Z)/20:5(5Z,8Z,11Z,14Z,17Z)/18:2(9Z,12Z)) (PMID 22342675); TG(22:1(13Z)/20:5(5Z,8Z,11Z,14Z,17Z)/18:3(6Z,9Z,12Z)) (PMID 22342675); TG(22:1(13Z)/20:5(5Z,8Z,11Z,14Z,17Z)/20:2n6) (PMID 22342675); TG(22:1(13Z)/20:5(5Z,8Z,11Z,14Z,17Z)/20:3n6) (PMID 22342675); TG(22:1(13Z)/20:5(5Z,8Z,11Z,14Z,17Z)/20:4(5Z,8Z,11Z,14Z)) (PMID 22342675); TG(22:1(13Z)/20:5(5Z,8Z,11Z,14Z,17Z)/22:2(13Z,16Z)) (PMID 22342675); TG(22:1(13Z)/20:5(5Z,8Z,11Z,14Z,17Z)/22:4(7Z,10Z,13Z,16Z)) (PMID 22342675); TG(22:1(13Z)/20:5(5Z,8Z,11Z,14Z,17Z)/22:5(4Z,7Z,10Z,13Z,16Z)) (PMID 22342675); TG(22:1(13Z)/20:5(5Z,8Z,11Z,14Z,17Z)/18:3(9Z,12Z,15Z)) (PMID 22342675); TG(22:1(13Z)/20:5(5Z,8Z,11Z,14Z,17Z)/18:4(6Z,9Z,12Z,15Z)) (PMID 22342675); TG(22:1(13Z)/20:5(5Z,8Z,11Z,14Z,17Z)/20:4(8Z,11Z,14Z,17Z)) (PMID 22342675); TG(22:1(13Z)/20:5(5Z,8Z,11Z,14Z,17Z)/20:5(5Z,8Z,11Z,14Z,17Z)) (PMID 22342675); TG(22:1(13Z)/20:5(5Z,8Z,11Z,14Z,17Z)/22:5(7Z,10Z,13Z,16Z,19Z)) (PMID 22342675); TG(22:1(13Z)/20:5(5Z,8Z,11Z,14Z,17Z)/22:6(4Z,7Z,10Z,13Z,16Z,19Z)) (PMID 22342675); TG(22:1(13Z)/20:5(5Z,8Z,11Z,14Z,17Z)/O-18:0) (PMID 22342675); TG(22:1(13Z)/22:5(7Z,10Z,13Z,16Z,19Z)/22:1(13Z)) (PMID 22342675); TG(22:1(13Z)/22:5(7Z,10Z,13Z,16Z,19Z)/24:1(15Z)) (PMID 22342675); TG(22:1(13Z)/22:5(7Z,10Z,13Z,16Z,19Z)/18:2(9Z,12Z)) (PMID 22342675); TG(22:1(13Z)/22:5(7Z,10Z,13Z,16Z,19Z)/18:3(6Z,9Z,12Z)) (PMID 22342675); TG(22:1(13Z)/22:5(7Z,10Z,13Z,16Z,19Z)/20:2n6) (PMID 22342675); TG(22:1(13Z)/22:5(7Z,10Z,13Z,16Z,19Z)/20:3n6) (PMID 22342675); TG(22:1(13Z)/22:5(7Z,10Z,13Z,16Z,19Z)/20:4(5Z,8Z,11Z,14Z)) (PMID 22342675); TG(22:1(13Z)/22:5(7Z,10Z,13Z,16Z,19Z)/22:2(13Z,16Z)) (PMID 22342675); TG(22:1(13Z)/22:5(7Z,10Z,13Z,16Z,19Z)/22:4(7Z,10Z,13Z,16Z)) (PMID 22342675); TG(22:1(13Z)/22:5(7Z,10Z,13Z,16Z,19Z)/22:5(4Z,7Z,10Z,13Z,16Z)) (PMID 22342675); TG(22:1(13Z)/22:5(7Z,10Z,13Z,16Z,19Z)/18:3(9Z,12Z,15Z)) (PMID 22342675); TG(22:1(13Z)/22:5(7Z,10Z,13Z,16Z,19Z)/18:4(6Z,9Z,12Z,15Z)) (PMID 22342675); TG(22:1(13Z)/22:5(7Z,10Z,13Z,16Z,19Z)/20:4(8Z,11Z,14Z,17Z)) (PMID 22342675); TG(22:1(13Z)/22:5(7Z,10Z,13Z,16Z,19Z)/20:5(5Z,8Z,11Z,14Z,17Z)) (PMID 22342675); TG(22:1(13Z)/22:5(7Z,10Z,13Z,16Z,19Z)/22:5(7Z,10Z,13Z,16Z,19Z)) (PMID 22342675); TG(22:1(13Z)/22:5(7Z,10Z,13Z,16Z,19Z)/22:6(4Z,7Z,10Z,13Z,16Z,19Z)) (PMID 22342675); TG(22:1(13Z)/22:5(7Z,10Z,13Z,16Z,19Z)/O-18:0) (PMID 22342675); TG(22:1(13Z)/22:6(4Z,7Z,10Z,13Z,16Z,19Z)/22:1(13Z)) (PMID 22342675); TG(22:1(13Z)/22:6(4Z,7Z,10Z,13Z,16Z,19Z)/24:1(15Z)) (PMID 22342675); TG(22:1(13Z)/22:6(4Z,7Z,10Z,13Z,16Z,19Z)/18:2(9Z,12Z)) (PMID 22342675); TG(22:1(13Z)/22:6(4Z,7Z,10Z,13Z,16Z,19Z)/18:3(6Z,9Z,12Z)) (PMID 22342675); TG(22:1(13Z)/22:6(4Z,7Z,10Z,13Z,16Z,19Z)/20:2n6) (PMID 22342675); TG(22:1(13Z)/22:6(4Z,7Z,10Z,13Z,16Z,19Z)/20:3n6) (PMID 22342675); TG(22:1(13Z)/22:6(4Z,7Z,10Z,13Z,16Z,19Z)/20:4(5Z,8Z,11Z,14Z)) (PMID 22342675); TG(22:1(13Z)/22:6(4Z,7Z,10Z,13Z,16Z,19Z)/22:2(13Z,16Z)) (PMID 22342675); TG(22:1(13Z)/22:6(4Z,7Z,10Z,13Z,16Z,19Z)/22:4(7Z,10Z,13Z,16Z)) (PMID 22342675); TG(22:1(13Z)/22:6(4Z,7Z,10Z,13Z,16Z,19Z)/22:5(4Z,7Z,10Z,13Z,16Z)) (PMID 22342675); TG(22:1(13Z)/22:6(4Z,7Z,10Z,13Z,16Z,19Z)/18:3(9Z,12Z,15Z)) (PMID 22342675); TG(22:1(13Z)/22:6(4Z,7Z,10Z,13Z,16Z,19Z)/18:4(6Z,9Z,12Z,15Z)) (PMID 22342675); TG(22:1(13Z)/22:6(4Z,7Z,10Z,13Z,16Z,19Z)/20:4(8Z,11Z,14Z,17Z)) (PMID 22342675); TG(22:1(13Z)/22:6(4Z,7Z,10Z,13Z,16Z,19Z)/20:5(5Z,8Z,11Z,14Z,17Z)) (PMID 22342675); TG(22:1(13Z)/22:6(4Z,7Z,10Z,13Z,16Z,19Z)/22:5(7Z,10Z,13Z,16Z,19Z)) (PMID 22342675); TG(22:1(13Z)/22:6(4Z,7Z,10Z,13Z,16Z,19Z)/22:6(4Z,7Z,10Z,13Z,16Z,19Z)) (PMID 22342675); TG(22:1(13Z)/22:6(4Z,7Z,10Z,13Z,16Z,19Z)/O-18:0) (PMID 22342675); TG(22:1(13Z)/O-18:0/22:1(13Z)) (PMID 22342675); TG(22:1(13Z)/O-18:0/24:1(15Z)) (PMID 22342675); TG(22:1(13Z)/O-18:0/18:2(9Z,12Z)) (PMID 22342675); TG(22:1(13Z)/O-18:0/18:3(6Z,9Z,12Z)) (PMID 22342675); TG(22:1(13Z)/O-18:0/20:2n6) (PMID 22342675); TG(22:1(13Z)/O-18:0/20:3n6) (PMID 22342675); TG(22:1(13Z)/O-18:0/20:4(5Z,8Z,11Z,14Z)) (PMID 22342675); TG(22:1(13Z)/O-18:0/22:2(13Z,16Z)) (PMID 22342675); TG(22:1(13Z)/O-18:0/22:4(7Z,10Z,13Z,16Z)) (PMID 22342675); TG(22:1(13Z)/O-18:0/22:5(4Z,7Z,10Z,13Z,16Z)) (PMID 22342675); TG(22:1(13Z)/O-18:0/18:3(9Z,12Z,15Z)) (PMID 22342675); TG(22:1(13Z)/O-18:0/18:4(6Z,9Z,12Z,15Z)) (PMID 22342675); TG(22:1(13Z)/O-18:0/20:4(8Z,11Z,14Z,17Z)) (PMID 22342675); TG(22:1(13Z)/O-18:0/20:5(5Z,8Z,11Z,14Z,17Z)) (PMID 22342675); TG(22:1(13Z)/O-18:0/22:5(7Z,10Z,13Z,16Z,19Z)) (PMID 22342675); TG(22:1(13Z)/O-18:0/22:6(4Z,7Z,10Z,13Z,16Z,19Z)) (PMID 22342675); TG(24:1(15Z)/14:0/24:1(15Z)) (PMID 22342675); TG(24:1(15Z)/14:0/18:2(9Z,12Z)) (PMID 22342675); TG(24:1(15Z)/14:0/18:3(6Z,9Z,12Z)) (PMID 22342675); TG(24:1(15Z)/14:0/20:2n6) (PMID 22342675); TG(24:1(15Z)/14:0/20:3n6) (PMID 22342675); TG(24:1(15Z)/14:0/20:4(5Z,8Z,11Z,14Z)) (PMID 22342675); TG(24:1(15Z)/14:0/22:2(13Z,16Z)) (PMID 22342675); TG(24:1(15Z)/14:0/22:4(7Z,10Z,13Z,16Z)) (PMID 22342675); TG(24:1(15Z)/14:0/22:5(4Z,7Z,10Z,13Z,16Z)) (PMID 22342675); TG(24:1(15Z)/14:0/18:3(9Z,12Z,15Z)) (PMID 22342675); TG(24:1(15Z)/14:0/18:4(6Z,9Z,12Z,15Z)) (PMID 22342675); TG(24:1(15Z)/14:0/20:4(8Z,11Z,14Z,17Z)) (PMID 22342675); TG(24:1(15Z)/14:0/20:5(5Z,8Z,11Z,14Z,17Z)) (PMID 22342675); TG(24:1(15Z)/14:0/22:5(7Z,10Z,13Z,16Z,19Z)) (PMID 22342675); TG(24:1(15Z)/14:0/22:6(4Z,7Z,10Z,13Z,16Z,19Z)) (PMID 22342675); TG(24:1(15Z)/14:0/O-18:0) (PMID 22342675); TG(24:1(15Z)/15:0/24:1(15Z)) (PMID 22342675); TG(24:1(15Z)/15:0/18:2(9Z,12Z)) (PMID 22342675); TG(24:1(15Z)/15:0/18:3(6Z,9Z,12Z)) (PMID 22342675); TG(24:1(15Z)/15:0/20:2n6) (PMID 22342675); TG(24:1(15Z)/15:0/20:3n6) (PMID 22342675); TG(24:1(15Z)/15:0/20:4(5Z,8Z,11Z,14Z)) (PMID 22342675); TG(24:1(15Z)/15:0/22:2(13Z,16Z)) (PMID 22342675); TG(24:1(15Z)/15:0/22:4(7Z,10Z,13Z,16Z)) (PMID 22342675); TG(24:1(15Z)/15:0/22:5(4Z,7Z,10Z,13Z,16Z)) (PMID 22342675); TG(24:1(15Z)/15:0/18:3(9Z,12Z,15Z)) (PMID 22342675); TG(24:1(15Z)/15:0/18:4(6Z,9Z,12Z,15Z)) (PMID 22342675); TG(24:1(15Z)/15:0/20:4(8Z,11Z,14Z,17Z)) (PMID 22342675); TG(24:1(15Z)/15:0/20:5(5Z,8Z,11Z,14Z,17Z)) (PMID 22342675); TG(24:1(15Z)/15:0/22:5(7Z,10Z,13Z,16Z,19Z)) (PMID 22342675); TG(24:1(15Z)/15:0/22:6(4Z,7Z,10Z,13Z,16Z,19Z)) (PMID 22342675); TG(24:1(15Z)/15:0/O-18:0) (PMID 22342675); TG(24:1(15Z)/16:0/24:1(15Z)) (PMID 22342675); TG(24:1(15Z)/16:0/18:2(9Z,12Z)) (PMID 22342675); TG(24:1(15Z)/16:0/18:3(6Z,9Z,12Z)) (PMID 22342675); TG(24:1(15Z)/16:0/20:2n6) (PMID 22342675); TG(24:1(15Z)/16:0/20:3n6) (PMID 22342675); TG(24:1(15Z)/16:0/20:4(5Z,8Z,11Z,14Z)) (PMID 22342675); TG(24:1(15Z)/16:0/22:2(13Z,16Z)) (PMID 22342675); TG(24:1(15Z)/16:0/22:4(7Z,10Z,13Z,16Z)) (PMID 22342675); TG(24:1(15Z)/16:0/22:5(4Z,7Z,10Z,13Z,16Z)) (PMID 22342675); TG(24:1(15Z)/16:0/18:3(9Z,12Z,15Z)) (PMID 22342675); TG(24:1(15Z)/16:0/18:4(6Z,9Z,12Z,15Z)) (PMID 22342675); TG(24:1(15Z)/16:0/20:4(8Z,11Z,14Z,17Z)) (PMID 22342675); TG(24:1(15Z)/16:0/20:5(5Z,8Z,11Z,14Z,17Z)) (PMID 22342675); TG(24:1(15Z)/16:0/22:5(7Z,10Z,13Z,16Z,19Z)) (PMID 22342675); TG(24:1(15Z)/16:0/22:6(4Z,7Z,10Z,13Z,16Z,19Z)) (PMID 22342675); TG(24:1(15Z)/16:0/O-18:0) (PMID 22342675); TG(24:1(15Z)/18:0/24:1(15Z)) (PMID 22342675); TG(24:1(15Z)/18:0/18:2(9Z,12Z)) (PMID 22342675); TG(24:1(15Z)/18:0/18:3(6Z,9Z,12Z)) (PMID 22342675); TG(24:1(15Z)/18:0/20:2n6) (PMID 22342675); TG(24:1(15Z)/18:0/20:3n6) (PMID 22342675); TG(24:1(15Z)/18:0/20:4(5Z,8Z,11Z,14Z)) (PMID 22342675); TG(24:1(15Z)/18:0/22:2(13Z,16Z)) (PMID 22342675); TG(24:1(15Z)/18:0/22:4(7Z,10Z,13Z,16Z)) (PMID 22342675); TG(24:1(15Z)/18:0/22:5(4Z,7Z,10Z,13Z,16Z)) (PMID 22342675); TG(24:1(15Z)/18:0/18:3(9Z,12Z,15Z)) (PMID 22342675); TG(24:1(15Z)/18:0/18:4(6Z,9Z,12Z,15Z)) (PMID 22342675); TG(24:1(15Z)/18:0/20:4(8Z,11Z,14Z,17Z)) (PMID 22342675); TG(24:1(15Z)/18:0/20:5(5Z,8Z,11Z,14Z,17Z)) (PMID 22342675); TG(24:1(15Z)/18:0/22:5(7Z,10Z,13Z,16Z,19Z)) (PMID 22342675); TG(24:1(15Z)/18:0/22:6(4Z,7Z,10Z,13Z,16Z,19Z)) (PMID 22342675); TG(24:1(15Z)/18:0/O-18:0) (PMID 22342675); TG(24:1(15Z)/20:0/24:1(15Z)) (PMID 22342675); TG(24:1(15Z)/20:0/18:2(9Z,12Z)) (PMID 22342675); TG(24:1(15Z)/20:0/18:3(6Z,9Z,12Z)) (PMID 22342675); TG(24:1(15Z)/20:0/20:2n6) (PMID 22342675); TG(24:1(15Z)/20:0/20:3n6) (PMID 22342675); TG(24:1(15Z)/20:0/20:4(5Z,8Z,11Z,14Z)) (PMID 22342675); TG(24:1(15Z)/20:0/22:2(13Z,16Z)) (PMID 22342675); TG(24:1(15Z)/20:0/22:4(7Z,10Z,13Z,16Z)) (PMID 22342675); TG(24:1(15Z)/20:0/22:5(4Z,7Z,10Z,13Z,16Z)) (PMID 22342675); TG(24:1(15Z)/20:0/18:3(9Z,12Z,15Z)) (PMID 22342675); TG(24:1(15Z)/20:0/18:4(6Z,9Z,12Z,15Z)) (PMID 22342675); TG(24:1(15Z)/20:0/20:4(8Z,11Z,14Z,17Z)) (PMID 22342675); TG(24:1(15Z)/20:0/20:5(5Z,8Z,11Z,14Z,17Z)) (PMID 22342675); TG(24:1(15Z)/20:0/22:5(7Z,10Z,13Z,16Z,19Z)) (PMID 22342675); TG(24:1(15Z)/20:0/22:6(4Z,7Z,10Z,13Z,16Z,19Z)) (PMID 22342675); TG(24:1(15Z)/20:0/O-18:0) (PMID 22342675); TG(24:1(15Z)/22:0/24:1(15Z)) (PMID 22342675); TG(24:1(15Z)/22:0/18:2(9Z,12Z)) (PMID 22342675); TG(24:1(15Z)/22:0/18:3(6Z,9Z,12Z)) (PMID 22342675); TG(24:1(15Z)/22:0/20:2n6) (PMID 22342675); TG(24:1(15Z)/22:0/20:3n6) (PMID 22342675); TG(24:1(15Z)/22:0/20:4(5Z,8Z,11Z,14Z)) (PMID 22342675); TG(24:1(15Z)/22:0/22:2(13Z,16Z)) (PMID 22342675); TG(24:1(15Z)/22:0/22:4(7Z,10Z,13Z,16Z)) (PMID 22342675); TG(24:1(15Z)/22:0/22:5(4Z,7Z,10Z,13Z,16Z)) (PMID 22342675); TG(24:1(15Z)/22:0/18:3(9Z,12Z,15Z)) (PMID 22342675); TG(24:1(15Z)/22:0/18:4(6Z,9Z,12Z,15Z)) (PMID 22342675); TG(24:1(15Z)/22:0/20:4(8Z,11Z,14Z,17Z)) (PMID 22342675); TG(24:1(15Z)/22:0/20:5(5Z,8Z,11Z,14Z,17Z)) (PMID 22342675); TG(24:1(15Z)/22:0/22:5(7Z,10Z,13Z,16Z,19Z)) (PMID 22342675); TG(24:1(15Z)/22:0/22:6(4Z,7Z,10Z,13Z,16Z,19Z)) (PMID 22342675); TG(24:1(15Z)/22:0/O-18:0) (PMID 22342675); TG(24:1(15Z)/24:0/24:1(15Z)) (PMID 22342675); TG(24:1(15Z)/24:0/18:2(9Z,12Z)) (PMID 22342675); TG(24:1(15Z)/24:0/18:3(6Z,9Z,12Z)) (PMID 22342675); TG(24:1(15Z)/24:0/20:2n6) (PMID 22342675); TG(24:1(15Z)/24:0/20:3n6) (PMID 22342675); TG(24:1(15Z)/24:0/20:4(5Z,8Z,11Z,14Z)) (PMID 22342675); TG(24:1(15Z)/24:0/22:2(13Z,16Z)) (PMID 22342675); TG(24:1(15Z)/24:0/22:4(7Z,10Z,13Z,16Z)) (PMID 22342675); TG(24:1(15Z)/24:0/22:5(4Z,7Z,10Z,13Z,16Z)) (PMID 22342675); TG(24:1(15Z)/24:0/18:3(9Z,12Z,15Z)) (PMID 22342675); TG(24:1(15Z)/24:0/18:4(6Z,9Z,12Z,15Z)) (PMID 22342675); TG(24:1(15Z)/24:0/20:4(8Z,11Z,14Z,17Z)) (PMID 22342675)

Protein: Apolipoprotein B-100 (gene APOB, UniProt P04114, HMDBP02081, locus 2p24-p23); also called Apo B-100, Apo B-48, Apolipoprotein B-48 (part 24 of 36)